A KEGG organism pathway
Organism: Paenibacillus sp. IHB B 3084 (Prokaryotes > Bacteria > Bacilli > Paenibacillus)
Projected from a reference pathway through KEGG orthologs, so not all of it need apply to this organism.

Reactions:
* trans-Cinnamate => cis-3-(3-Carboxyethenyl)-3,5-cyclohexadiene-1,2-diol. trans-Cinnamate + Oxygen + NADH + H+ <=> cis-3-(3-Carboxyethenyl)-3,5-cyclohexadiene-1,2-diol + NAD+ (R06783, EC 1.14.12.19). Catalysed by 3-phenylpropionate/trans-cinnamate dioxygenase ferredoxin reductase component: ASL14_13345.
* (3S)-3-Hydroxyadipyl-CoA => 3-Oxoadipyl-CoA. (3S)-3-Hydroxyadipyl-CoA + NAD+ <=> 3-Oxoadipyl-CoA + NADH + H+ (R06941, EC 1.1.1.157). Catalysed by 3-hydroxybutyryl-CoA dehydrogenase: ASL14_23550.
* trans-Cinnamate => Phenylpropanoate. Phenylpropanoate + NAD+ <=> trans-Cinnamate + NADH + H+ (R02252, EC 1.3.1.31). Catalysed by 2-enoate reductase: ASL14_08350.
* Phenylpropanoate => cis-3-(Carboxy-ethyl)-3,5-cyclo-hexadiene-1,2-diol. Phenylpropanoate + Oxygen + NADH + H+ <=> cis-3-(Carboxy-ethyl)-3,5-cyclo-hexadiene-1,2-diol + NAD+ (R06782, EC 1.14.12.19). Catalysed by 3-phenylpropionate/trans-cinnamate dioxygenase ferredoxin reductase component: ASL14_13345.
* Phenylpyruvate <=> L-Phenylalanine. L-Phenylalanine + 2-Oxoglutarate <=> Phenylpyruvate + L-Glutamate (R00694, EC 2.6.1.9). Catalysed by histidinol-phosphate aminotransferase: ASL14_23390.
* 2-Phenylacetamide => Phenylacetic acid. 2-Phenylacetamide + H2O <=> Phenylacetic acid + Ammonia (R02540, EC 3.5.1.4). Catalysed by amidase: ASL14_24080, ASL14_24305.

Name of this pathway: Phenylalanine metabolism - Paenibacillus sp. IHB B 3084
KEGG pathway paih00360
Class: Metabolism > Amino acid metabolism
